# Sulfur cycle - Stieleria neptunia
KEGG pathway snep01320
Organism: Stieleria neptunia (Prokaryotes > Bacteria > Planctomycetota > Stieleria)
Derived from the reference map by orthology, which does not show that the pathway is active here.
Class: Pathway map

## Assimilatory sulfate reduction, sulfate => H2S (module M00176, complete in this genome)
1) Sulfate => Adenylyl sulfate. ATP + Sulfate <=> Diphosphate + Adenylyl sulfate (R00529, EC 2.7.7.4). Catalysed by bifunctional enzyme CysN/CysC: cysNC (Enr13x_40140); sulfate adenylyltransferase subunit 2: cysD (Enr13x_40150).
2) Adenylyl sulfate => 3'-Phosphoadenylyl sulfate. ATP + Adenylyl sulfate <=> ADP + 3'-Phosphoadenylyl sulfate (R00509, EC 2.7.1.25). Catalysed by adenylylsulfate kinase: cysC (Enr13x_65510); bifunctional enzyme CysN/CysC: cysNC.
3) 3'-Phosphoadenylyl sulfate => Sulfite. Thioredoxin + 3'-Phosphoadenylyl sulfate <=> Thioredoxin disulfide + Sulfite + Adenosine 3',5'-bisphosphate (R02021, EC 1.8.4.8). Catalysed by phosphoadenosine phosphosulfate reductase: cysH (Enr13x_49790).
4) Sulfite => Hydrogen sulfide. Hydrogen sulfide + 3 NADP+ + 3 H2O <=> Sulfite + 3 NADPH + 3 H+ (R00858, EC 1.8.1.2). Catalysed by sulfite reductase (NADPH) flavoprotein alpha-component: cysJ_2 (Enr13x_62690). Alternatively: Hydrogen sulfide + 6 Oxidized ferredoxin + 3 H2O <=> Sulfite + 6 Reduced ferredoxin + 6 H+ (R00859, EC 1.8.7.1). Catalysed by sulfite reductase (ferredoxin): sir_1 (Enr13x_13030), cysI (Enr13x_52250).

## Further reactions
* Thiosulfate => Tetrathionate. 2 Thiosulfate + 2 Ferricytochrome c <=> Tetrathionate + 2 Ferrocytochrome c (R00029, EC 1.8.2.2). Catalysed by thiosulfate dehydrogenase: Enr13x_14180.
* Hydrogen sulfide => L-Cysteine. O-Acetyl-L-serine + Hydrogen sulfide <=> L-Cysteine + Acetate (R00897, EC 2.5.1.47). Catalysed by cysteine synthase: cysK1 (Enr13x_40250).

## Modules complete in this genome
* Cysteine biosynthesis, serine => cysteine (M00021)
* Assimilatory sulfate reduction, sulfate => H2S (M00176)
